Threonine and Lysine Metabolism in an organism or community that the file does not name
Subsystem of bin_50_metaspades (gzampieri/coco_paper), a genome-scale metabolic model of an organism or community that the file does not name. It holds 14 reactions and 14 genes.
The model file names no subsystems; reactions are grouped by the subsystem or pathway that their identifiers have in BiGG, VMH, KEGG or MetaCyc, so a group may be only a fragment of its pathway.

reaction | equation | compartment | EC | gene rule | PMID
ASPK: Aspartate kinase | L-Aspartate + ATP ⇌ 4-Phospho-L-aspartate + ADP | cytosol | 2.7.2.4 | bin_50_metaspades__5_30 | -
ASAD: Aspartate-semialdehyde dehydrogenase | L-Aspartate 4-semialdehyde + NADP+ + Phosphate ⇌ 4-Phospho-L-aspartate + H+ + NADPH | cytosol | 1.2.1.11 | bin_50_metaspades__5_29 | -
ATHRDHr: L-allo-threonine dehydrogenase | L-Allo-threonine + NADP+ ⇌ L-2-Amino-3-oxobutanoate + H+ + NADPH | cytosol | 1.1.1.381 | - | -
HSDy: Homoserine dehydrogenase (NADPH) | L-Homoserine + NADP+ ⇌ L-Aspartate 4-semialdehyde + H+ + NADPH | cytosol | 1.1.1.3 | bin_50_metaspades__64_16 | -
DHDPS: Dihydrodipicolinate synthase | L-Aspartate 4-semialdehyde + Pyruvate → 2,3-Dihydrodipicolinate + H+ + 2 H2O | cytosol | - | bin_50_metaspades__5_31 | -
DHDPRy: Dihydrodipicolinate reductase (NADPH) | 2,3-Dihydrodipicolinate + H+ + NADPH → NADP+ + 2,3,4,5-Tetrahydrodipicolinate | cytosol | 1.3.1.26 | bin_50_metaspades__5_26 | -
THDPS: Tetrahydrodipicolinate succinylase | H2O + Succinyl-CoA + 2,3,4,5-Tetrahydrodipicolinate → CoA + N-Succinyl-2-L-amino-6-oxoheptanedioate | cytosol | 2.3.1.117 | - | -
SDPTA: Succinyldiaminopimelate transaminase | 2-Oxoglutarate + N-Succinyl-LL-2,6-diaminoheptanedioate ⇌ L-Glutamate + N-Succinyl-2-L-amino-6-oxoheptanedioate | cytosol | 2.6.1.17 | bin_50_metaspades__4_16 | -
HSK: Homoserine kinase | ATP + L-Homoserine → ADP + H+ + O-Phospho-L-homoserine | cytosol | 2.7.1.39 | bin_50_metaspades__3_51 | -
THRS: Threonine synthase | H2O + O-Phospho-L-homoserine → Phosphate + L-Threonine | cytosol | 4.2.3.1 | bin_50_metaspades__2_17 or bin_50_metaspades__3_52 | -
SDPDS: Succinyl-diaminopimelate desuccinylase | H2O + N-Succinyl-LL-2,6-diaminoheptanedioate → LL-2,6-Diaminoheptanedioate + Succinate | cytosol | 3.5.1.18 | bin_50_metaspades__10_64 or bin_50_metaspades__5_45 | -
DAPE: Diaminopimelate epimerase | LL-2,6-Diaminoheptanedioate ⇌ Meso-2,6-Diaminoheptanedioate | cytosol | 5.1.1.7 | bin_50_metaspades__4_15 | -
DAPDC: Diaminopimelate decarboxylase | Meso-2,6-Diaminoheptanedioate + H+ → CO2 + L-Lysine | cytosol | 4.1.1.20 | bin_50_metaspades__8_72 | -
LYSDC: Lysine decarboxylase | H+ + L-Lysine → 1,5-Diaminopentane + CO2 | cytosol | 4.1.1.18 | bin_50_metaspades__31_10 | -